One subsystem of 434924.5 (emmamglass/Bacterial_Pathogens_GENRE_Database), a genome-scale metabolic model of Coxiella burnetii CbuK_Q154: 8 reactions and 9 genes.
The model file names no subsystems; reactions are grouped by the subsystem or pathway that their identifiers have in BiGG, VMH, KEGG or MetaCyc, so a group may be only a fragment of its pathway.
The model names genes by KEGG entries, such as cbc:CbuK_0712. These are probably homologs, not this organism's own genes.

1. UDP glucuronic epimerase, EC 5.1.3.6
   UDPglucuronate ⇌ UDPgalacturonate  (cytosol)
   Genes: cbc:CbuK_0712

2. D-Glucoside glucohydrolase, EC 3.2.1.21
   D-Glucoside + H2O ⇌ ROH + D-Glucose  (cytosol)
   Genes: lxy:O159_27230

3. Alpha,Alpha-Trehalase (Vacuolar), EC 3.2.1.28
   TRHL + H2O ⇌ 2 D-Glucose  (cytosol)
   Genes: noc:Noc_1775 or nwr:E3U44_10890 or cbc:CbuK_1209 or daf:Desaf_0530

4. Cellobiose Glucohydrolase, EC 3.2.1.21
   CELB + H2O ⇌ 2 beta-D-Glucose  (cytosol)
   Genes: lxy:O159_27230

5. 1,4-alpha-D-glucan glucohydrolase, EC 3.2.1.21, 3.2.1.3
   H2O → beta-D-Glucose  (cytosol)
   Genes: lxy:O159_27230

6. UDP-glucose:glycogen 4-alpha-D-glucosyltransferase, EC 2.4.1.11, 2.4.1.12, 2.4.1.168
   UDP → UDP-glucose  (cytosol)
   Genes: dma:DMR_42770

7. alpha-maltose 1-phosphate:(1->4)-alpha-D-glucan 4-alpha-D-maltosyltransferase, EC 2.4.99.16
   4-O-alpha-D-glucopyranosyl-1-O-phosphonato-alpha-D-glucopyranose ⇌ Phosphate + 2 Amylose  (cytosol)
   Genes: ipa:Isop_1163

8. R06228, EC 3.1.3.12
   Trehalose 6-phosphate + H2O ⇌ Phosphate + TRHL  (cytosol)
   Genes: pcay:FRD00_05930

Subsystem: Starch and sucrose metabolism